One subsystem of AGORA2 Escherichia coli P0298942 10, a genome-scale metabolic model of Escherichia coli P0298942 10, version 2.01: 3 reactions.

1. 7-alpha-hydroxysteroid dehydrogenase
   Cholate + NAD+ <=> 3alpha,12alpha-Dihydroxy-7-oxo-5beta-cholanate + H+ + NADH  (cytosol)

2. 7-alpha hydroxysteroid dehydrogenase, NAD+ dependent, cholate specific, periplasmatic
   Cholate [periplasm] + NAD+ [cytosol] <=> 3alpha,12alpha-Dihydroxy-7-oxo-5beta-cholanate [periplasm] + H+ [cytosol] + NADH [cytosol]

3. 7-alpha hydroxysteroid dehydrogenase, NAD+ dependent, chenodeoxycholate specific, periplasmatic
   chenodeoxycholate [periplasm] + NAD+ [cytosol] <=> 7-Dehydrochenodeoxycholate [periplasm] + H+ [cytosol] + NADH [cytosol]

Subsystem: Bile acid metabolism